AGORA2 Enterococcus faecalis SF370: Purine synthesis
Organism: Enterococcus faecalis SF370
11 reactions and 12 genes.

1. adenylsuccinate lyase, EC 4.3.2.2
   N6-(1,2-Dicarboxyethyl)-AMP ⇌ AMP + Fumarate  (cytosol)
   Genes: UM3_RS15595
   Rhea 16856; KEGG R01083; MetaNetX MNXR95493

2. adenylosuccinate lyase, EC 4.3.2.2
   (S)-2-[5-Amino-1-(5-phospho-D-ribosyl)imidazole-4-carboxamido]succinate ⇌ 5-Amino-1-(5-Phospho-D-ribosyl)imidazole-4-carboxamide + Fumarate  (cytosol)
   Genes: UM3_RS15595
   MetaNetX MNXR95494

3. Phosphoribosylaminoimidazolecarboxamide Formyltransferase, EC 2.1.2.3
   10-Formyltetrahydrofolate + 5-Amino-1-(5-Phospho-D-ribosyl)imidazole-4-carboxamide ⇌ 5-Formamido-1-(5-phospho-D-ribosyl)imidazole-4-carboxamide + 5,6,7,8-Tetrahydrofolate  (cytosol)
   Genes: 1158655.3.1746_12.peg
   Rhea 22195; KEGG R04560; MetaNetX MNXR95639

4. IMP Cyclohydrolase, EC 2.1.2.3, 3.5.4.10
   Water + IMP ⇌ 5-Formamido-1-(5-phospho-D-ribosyl)imidazole-4-carboxamide  (cytosol)
   Genes: 1158655.3.1746_12.peg
   Rhea 18448; KEGG R01127; MetaNetX MNXR100783

5. Glutamine Phosphoribosyldiphosphate Amidotransferase, EC 2.4.2.14
   L-glutamine + Water + 5-Phospho-alpha-D-ribose 1-diphosphate → L-glutamate + Diphosphate + 5-Phospho-beta-D-ribosylamine  (cytosol)
   Genes: 1158655.3.1749.peg
   Rhea 14908; KEGG R01072; MetaNetX MNXR100287

6. phosphoribosylglycinamide synthetase, EC 6.3.4.13
   ATP + Glycine + 5-Phospho-beta-D-ribosylamine → ADP + N1-(5-Phospho-D-ribosyl)glycinamide + proton + hydrogenphosphate  (cytosol)
   Genes: 1158655.3.1745.peg
   MetaNetX MNXR69784

7. phosphoribosylglycinamide formyltransferase, irreversible, EC 2.1.2.2
   10-Formyltetrahydrofolate + N1-(5-Phospho-D-ribosyl)glycinamide → N2-Formyl-N1-(5-phospho-D-ribosyl)glycinamide + proton + 5,6,7,8-Tetrahydrofolate  (cytosol)
   Genes: 1158655.3.1747_3.peg
   MetaNetX MNXR2551

8. Phosphoribosylformylglycinamidine Synthase, EC 6.3.5.3
   ATP + N2-Formyl-N1-(5-phospho-D-ribosyl)glycinamide + L-glutamine + Water → ADP + 2-(Formamido)-N1-(5-phospho-D-ribosyl)acetamidine + L-glutamate + proton + hydrogenphosphate  (cytosol)
   Genes: 1158655.3.1750_5.peg or 1158655.3.1751_6.peg or 1158655.3.1752_7.peg
   MetaNetX MNXR103165

9. phosphoribosylaminoimidazole synthase, EC 6.3.3.1
   ATP + 2-(Formamido)-N1-(5-phospho-D-ribosyl)acetamidine → ADP + 5-amino-1-(5-phospho-D-ribosyl)imidazole + 2 proton + hydrogenphosphate  (cytosol)
   Genes: 1158655.3.1748_8.peg
   MetaNetX MNXR103157

10. Phosphoribosylaminoimidazole carboxylase, EC 4.1.1.21
   5-amino-1-(5-phospho-D-ribosyl)imidazole + ATP + Bicarbonate → 5-amino-1-(5-phospho-D-ribosyl)imidazole-4-carboxylate + ADP + proton + hydrogenphosphate  (cytosol)
   Genes: 1158655.3.1754_9.peg or 1158655.3.2247_15.peg
   MetaNetX MNXR79878

11. phosphoribosylaminoimidazolesuccinocarboxamide synthase, EC 6.3.2.6
   5-amino-1-(5-phospho-D-ribosyl)imidazole-4-carboxylate + L-aspartate + ATP → (S)-2-[5-Amino-1-(5-phospho-D-ribosyl)imidazole-4-carboxamido]succinate + ADP + proton + hydrogenphosphate  (cytosol)
   Genes: 1158655.3.1753_10.peg
   MetaNetX MNXR103158